bja00260 in an organism or community that the file does not name
Subsystem of BdiazoModel (Matthews-Research-Group/Maize-Rhizobia-AMF_FBA), a genome-scale metabolic model of an organism or community that the file does not name. It holds 7 reactions and 16 genes.

- 2-Oxoglutarate + Glycine ⇌ L-Glutamate + Glyoxylate in the cytoplasm. Glycine:2-oxoglutarate aminotransferase (EC 2.6.1.44), encoded by bll6037 or bll6039 or blr0373.
- ATP + L-Homoserine → H+ + ADP + O-Phospho-L-homoserine in the cytoplasm. ATP:L-homoserine O-phosphotransferase (EC 2.7.1.39), encoded by blr1315.
- H2O + O-Phospho-L-homoserine → Phosphate + L-Threonine in the cytoplasm. O-phospho-L-homoserine phosphate-lyase (adding water;L-threonine-forming) (EC 4.2.3.1), encoded by bll4777 or bll7236 or blr1181.
- NAD+ + Dihydrolipoylprotein → H+ + NADH + Lipoylprotein in the cytoplasm. dihydrolipoylprotein:NAD+ oxidoreductase (EC 1.8.1.4), encoded by bll0449 or bll4778 or blr3722 or blr6334.
- H+ + Glycine + Lipoylprotein → CO2 + S-Aminomethyldihydrolipoylprotein in the cytoplasm. glycine:lipoylprotein oxidoreductase (decarboxylating and acceptor-aminomethylating) (EC 1.4.4.2), encoded by blr5753.
- L-Serine → Pyruvate + NH3 in the cytoplasm. L-serine ammonia-lyase (EC 4.3.1.19), encoded by bll1413 or bll4731 or bll5902 or bll6502.
- Pyruvate + L-Serine ⇌ L-Alanine + Hydroxypyruvate in the cytoplasm. L-Serine:pyruvate aminotransferase (EC 2.6.1.51), encoded by bll6037 or bll6039 or blr0373.